purine metabolism, 5-aminoimidazole ribonucleotide biosynthesis in Caenorhabditis elegans
Subsystem of mergedModel (LewisLabUCSD/celegans_reconciliation), a genome-scale metabolic model of Caenorhabditis elegans. It holds 5 reactions and 3 genes.

reaction | equation | compartment | EC | gene rule | PMID
Phosphoribosylamine--glycine ligase | 5-Phospho-beta-D-ribosylamine + Glycine + ATP → Phosphate + 2 H+ + N1-(5-Phospho-D-ribosyl)glycinamide + ADP | cytosol | - | F38B6.4 | -
Phosphoribosylglycinamide formyltransferase | N1-(5-Phospho-D-ribosyl)glycinamide + 10-Formyltetrahydrofolate ⇌ H+ + N2-Formyl-N1-(5-phospho-D-ribosyl)glycinamide + 5,6,7,8-Tetrahydrofolate | cytosol | 2.1.2.2 | F38B6.4 | -
phosphoribosylformylglycinamidine synthetase | H2O + L-glutamine + N2-Formyl-N1-(5-phospho-D-ribosyl)glycinamide + ATP → Phosphate + 2 H+ + L-glutamate + 2-(Formamido)-N1-(5-phospho-D-ribosyl)acetamidine + ADP | cytosol | 6.3.5.3 | pfas-1 | -
phosphoribosylformylglycinamidine cyclo-ligase | 2-(Formamido)-N1-(5-phospho-D-ribosyl)acetamidine + ATP → 5-amino-1-(5-phospho-D-ribosyl)imidazole + Phosphate + 2 H+ + ADP | cytosol | 6.3.3.1 | F38B6.4 | -
Amidophosphoribosyltransferase | 5-Phospho-beta-D-ribosylamine + Diphosphate + L-glutamate ⇌ H2O + 5-Phospho-alpha-D-ribose 1-diphosphate + L-glutamine | cytosol | 2.4.2.14 | ppat-1 | -

Genes: ppat-1, pfas-1, F38B6.4